One subsystem of outputA (diCenzo-GC/Tn-Core), a genome-scale metabolic model of an organism or community that the file does not name: 25 reactions and 38 genes.
The model file names no subsystems; reactions are grouped by the subsystem or pathway that their identifiers have in BiGG, VMH, KEGG or MetaCyc, so a group may be only a fragment of its pathway.

- Mg [cytosol] ⇌ Mg [extracellular space]. magnesium transport in/out via permease (no H+) (EC 1.A.35.-.-), encoded by smc00399.
- 2 H+ [cytosol] + 0.5 O2 [cytosol] + Menaquinol 8 [cytosol] → H2O [cytosol] + Menaquinone 8 [cytosol] + 2 H+ [extracellular space]. cytochrome oxidase bd (menaquinol-8: 2 protons), encoded by smc02463.
- 4.5 H+ [cytosol] + NADH [cytosol] + Ubiquinone-8 [cytosol] ⇌ NAD [cytosol] + 3.5 H+ [extracellular space] + Ubiquinol-8 [cytosol]. NADH dehydrogenase (ubiquinone-8 & 3.5 protons) (EC 1.6.5.3), encoded by (smc01924) and (smc01925) and (smc01923) and (smc01927) and (smc01917) and (smc01921) and (smc01913) and (smc01922) and (smc01926) and (smc01918) and (smc01920) and (smc01914) and (smc01912) and (smc01915).
- ATP [cytosol] + H2O [cytosol] + Mn2+ [extracellular space] → H+ [cytosol] + ADP [cytosol] + Phosphate [cytosol] + Mn2+ [cytosol]. Manganese-ABC transport (EC 3.6.3.35, 3.A.1.15.-, 7.2.2.c), encoded by smc02508 and smc02507 and smc02509 and smc02506.
- 2.5 H+ [cytosol] + 0.5 O2 [cytosol] + Ubiquinol-8 [cytosol] → H2O [cytosol] + 2.5 H+ [extracellular space] + Ubiquinone-8 [cytosol]. cytochrome oxidase bo3 (ubiquinol-8: 2.5 protons), encoded by unknown genes and smc02463).
- Phosphate [extracellular space] + 3 Na+ [extracellular space] ⇌ Phosphate [cytosol] + 3 Na+ [cytosol]. PIt8 (EC 2.A.58.-.-), encoded by smc00233.
- ATP [cytosol] + H2O [cytosol] + D-Glucose [extracellular space] → H+ [cytosol] + ADP [cytosol] + Phosphate [cytosol] + D-Glucose [cytosol]. D-Glucose-ABC transport (EC 7.5.2.-), encoded by smb20231 and smb20232 and smb20233 and smb20235.
- NH3 [extracellular space] ⇌ NH3 [cytosol]. Ammonia transport via diffusion, encoded by smc03807.
- ATP [cytosol] + H2O [cytosol] + Fe2+ [extracellular space] → H+ [cytosol] + ADP [cytosol] + Phosphate [cytosol] + Fe2+ [cytosol]. iron (II) transport via ABC system, encoded by unknown gene.
- ATP [cytosol] + H2O [cytosol] + BIOT [extracellular space] → H+ [cytosol] + ADP [cytosol] + Phosphate [cytosol] + BIOT [cytosol]. Biotin ABC transporter, encoded by smc00964.
- ATP [cytosol] + H2O [cytosol] + Zn2+ [extracellular space] → H+ [cytosol] + ADP [cytosol] + Phosphate [cytosol] + Zn2+ [cytosol]. Zinc-ABC transport (EC 3.A.1.15.-, 7.2.2.s), encoded by smc04244 and smc04245 and smc04243.
- K+ [extracellular space] ⇌ K+ [cytosol]. Potassium uptake (EC 1.A.1.-.-), encoded by sma0630.
- H+ [extracellular space] + Ca2+ [cytosol] ⇌ H+ [cytosol] + Ca2+ [extracellular space]. calcium transport in/out via proton antiporter (EC 2.A.19.-.-), encoded by smc02224.
- H+ [extracellular space] + Cytosine [extracellular space] ⇌ H+ [cytosol] + Cytosine [cytosol]. cytosine transport in via proton symport, encoded by smc00922.
- H+ [extracellular space] + Sulfate [extracellular space] ⇌ H+ [cytosol] + Sulfate [cytosol]. sulfate transport in via proton symport (EC 2.A.53.-.-), encoded by smc00476.
- H+ [extracellular space] + Thiamin [extracellular space] ⇌ H+ [cytosol] + Thiamin [cytosol]. Thiamine transport in via proton symport, encoded by smc00922.
- H+ [cytosol] + Na+ [extracellular space] ⇌ H+ [extracellular space] + Na+ [cytosol]. Proton sodium antiport, encoded by sma1913.
- H+ [extracellular space] + Uracil [extracellular space] ⇌ H+ [cytosol] + Uracil [cytosol]. Uracil ion-coupled transport (EC 2.A.40.-.-), encoded by smc00922.
- Co2+ [cytosol] ⇌ Co2+ [extracellular space]. cobalt transport in/out via permease (no H+), encoded by smc00399.
- H+ [extracellular space] + Allantoin [extracellular space] ⇌ H+ [cytosol] + Allantoin [cytosol]. allantoin transport in via proton symport, encoded by smc00922.
- ATP [cytosol] + H2O [cytosol] + fe3 [extracellular space] → H+ [cytosol] + ADP [cytosol] + Phosphate [cytosol] + fe3 [cytosol]. Fe3+-ABC transport (EC 3.6.3.30, 7.2.2.e), encoded by smc00784 and smc00775 and unknown gene.
- H2O [cytosol] → H2O [extracellular space]. H2Ot5, no gene assigned.
- O2 [extracellular space] ⇌ O2 [cytosol]. O2 transport via diffusion, no gene assigned.
- 5-Methylthioadenosine [cytosol] → 5-Methylthioadenosine [extracellular space]. 5mta transport irreversible, extracellular, encoded by unknown gene.
- Phosphoenolpyruvate [cytosol] + D-Mannose [extracellular space] ⇌ Pyruvate [cytosol] + D-mannose-6-phosphate [cytosol]. D-mannose transport via PEP:Pyr PTS (periplasm), encoded by smc02753.

Genes: smc00399, smc02463, smc01924, smc01925, smc01923, smc01927, smc01917, smc01921, smc01913, smc01922, smc01926, smc01918, smc01920, smc01914, smc01912, smc01915, smc02508, smc02507, smc02509, smc02506, smc00233, smb20231, smb20232, smb20233, smb20235, smc03807, smc00964, smc04244, smc04245, smc04243, sma0630, smc02224, smc00922, smc00476, sma1913, smc00784, smc00775, smc02753

Subsystem: Transport